SRR9205608.asm1 (Gibbons-Lab/2021_microbiome_course_data): Secondary transporters
Organism: an organism or community that the file does not name
6 reactions and 7 genes.
The model file names no subsystems; reactions are grouped by the subsystem or pathway that their identifiers have in BiGG, VMH, KEGG or MetaCyc, so a group may be only a fragment of its pathway.

1. ABG4t2
   4-aminobenzoate-glutamate [extracellular space] + H+ [extracellular space] → 4-aminobenzoate-glutamate [cytosol] + H+ [cytosol]
   Genes: k141_110_34

2. CAt6
   Calcium [cytosol] + Sodium [extracellular space] ⇌ Calcium [extracellular space] + Sodium [cytosol]
   Genes: k141_134_33

3. GALt2_3
   Beta D-Galactose [extracellular space] + H+ [extracellular space] → Beta D-Galactose [cytosol] + H+ [cytosol]

4. NAt6
   H+ [extracellular space] + Sodium [extracellular space] → H+ [cytosol] + Sodium [cytosol]
   Genes: k141_120_261 or k141_123_61 or k141_90_42

5. D sorbitol transport in via proton symport
   H+ [extracellular space] + D-Sorbitol [extracellular space] → H+ [cytosol] + D-Sorbitol [cytosol]
   Genes: k141_82_46

6. Major Facilitator(MFS) TCDB:2.A.1.14.6
   Sodium [extracellular space] + Phosphate [extracellular space] → Sodium [cytosol] + Phosphate [cytosol]
   Genes: k141_76_111

Genes: k141_110_34, k141_134_33, k141_120_261, k141_123_61, k141_90_42, k141_82_46, k141_76_111